1234_or_mb1_mdr_rdr_dp_mb2_lib_bz_fix (JorgeAEP/JorgeEspejel_MasterThesis): Sulfur metabolism
Organism: an organism or community that the file does not name
7 reactions and 7 genes.
The model file names no subsystems; reactions are grouped by the subsystem or pathway that their identifiers have in BiGG, VMH, KEGG or MetaCyc, so a group may be only a fragment of its pathway.

1. Adenosine 5'-phosphosulfate reductase;, EC 1.8.4.10
   Adenosine 5'-phosphosulfate + Reduced thioredoxin → AMP + 2 H+ + Sulfite + Oxidized thioredoxin  (cytosol)
   Genes: ECPGAH_00662 or ECPGAH_01749 or ECPGAH_02036

2. Adenosine 5  phosphosulfate reductase
   Adenosine 5'-phosphosulfate + Glutaredoxin (reduced) → AMP + Glutaredoxin (oxidized) + 2 H+ + Sulfite  (cytosol)
   Genes: ECPGAH_00894

3. FMNH2 dependent monooxygenase  pentanesulfonate
   Reduced FMN + O2 + Pentanesulfonate → FMN + H+ + H2O + Sulfite + Pentanal  (cytosol)
   Genes: ECPGAH_02438

4. FMNH2 dependent dimethylsulfone monooxygenase
   2 Reduced FMN + 2 O2 + Dimethyl sulfone → Formaldehyde + 2 FMN + H+ + 2 H2O + Methanesulfonate  (cytosol)
   Genes: ECPGAH_01946

5. FMNH2 dependent monooxygenase
   Reduced FMN + O2 + Taurine → Aminoacetaldehyde + FMN + H+ + H2O + Sulfite  (cytosol)
   Genes: ECPGAH_02438

6. Aminoacetaldehyde oxidation
   Aminoacetaldehyde + H2O + NAD+ ⇌ Glycine + 2 H+ + NADH  (cytosol)
   Genes: ECPGAH_02976

7. PAPSSH, EC 3.6.2.2
   2 H+ + Adenosine 3',5'-bisphosphate + Sulfate ⇌ H2O + 3'-Phosphoadenylyl sulfate  (cytosol)